Reactions with no subsystem in Puniceispirillum marinum (strain IMCC1322) (part 1 of 6)
Subsystem of Path2Models BMID000000140445, a genome-scale metabolic model of Puniceispirillum marinum (strain IMCC1322). It holds 832 reactions and 770 genes.

1. Cystathionine L-homocysteine-lyase (deaminating), EC 4.4.1.8
   H2O + cystathionine <-> homocysteine zwitterion + NH4(+) + pyruvate  (intracellular)
   Genes: SAR116_0775 or SAR116_2078

2. MNXR2930_i, EC 2.1.1.10
   H(+) + 2 L-methionine zwitterion <-> S-methyl-L-methionine zwitterion + homocysteine zwitterion  (intracellular)
   Genes: MetaCyc_GI1I_2386_MONOMER

3. 2,3-diaminopropanoate ammonia-lyase (adding water; pyruvate-forming), EC 4.3.1.15
   H(+) + 3-amino-L-alanine + H2O <-> 2 NH4(+) + pyruvate  (intracellular)
   Genes: MetaCyc_GI1I_782_MONOMER

4. R07641, EC 6.3.4.16, 6.3.5.5
   2 H(+) + carbamoyl phosphate(2-) + 2 ADP + phosphate <-> NH4(+) + 2 ATP + bicarbonate  (intracellular)
   Genes: MetaCyc_GI1I_1844_MONOMER or MetaCyc_GI1I_2258_MONOMER or MetaCyc_GI1I_2259_MONOMER

5. biotin-carboxyl-carrier-protein:carbon-dioxide ligase (ADP-forming), EC 6.3.4.14
   ATP + bicarbonate + Holo-[carboxylase] <-> Carboxybiotin-carboxyl-carrier protein + ADP + phosphate  (intracellular)
   Genes: SAR116_1040 or SAR116_1774 or SAR116_1039 or SAR116_1258 or SAR116_1916

6. Acetyl-CoA:carbon-dioxide ligase (ADP-forming), EC 6.4.1.2
   acetyl-CoA(4-) + Carboxybiotin-carboxyl-carrier protein <-> malonyl-CoA(5-) + Holo-[carboxylase]  (intracellular)
   Genes: SAR116_1039 or SAR116_1040 or SAR116_1258 or SAR116_1774 or SAR116_1916

7. MNXR6776_i, EC 4.1.1.31
   oxaloacetate + phosphate <-> bicarbonate + phosphoenolpyruvate  (intracellular)
   Genes: MetaCyc_GI1I_926_MONOMER

8. MNXR61460_i, EC 1.2.1.27
   H(+) + NADH(2-) + bicarbonate + propanoyl-CoA <-> CoA + H2O + 2-methyl-3-oxopropanoate + NAD(+)  (intracellular)
   Genes: MetaCyc_GI1I_1404_MONOMER

9. 2-Propyn-1-al:NAD+ oxidoreductase, EC 1.2.1.3
   H2O + prop-2-ynal + NAD(+) <-> 2 H(+) + NADH(2-) + propynoate  (intracellular)
   Genes: SAR116_0750 or SAR116_0754 or SAR116_1715 or SAR116_2117

10. pyruvate:NAD+ 2-oxidoreductase (CoA-acetylating), EC 1.2.1.-, 1.2.1.51, 1.2.4.1, 1.8.1.4, 2.3.1.12
   CoA + pyruvate + NAD(+) <-> NADH(2-) + CO(2) + acetyl-CoA(4-)  (intracellular)
   Genes: SAR116_0205 or SAR116_0206 or SAR116_0207 or SAR116_0208 or SAR116_1836 or MetaCyc_GI1I_1860_MONOMER

11. Tetrahydrosarcinapterin + Acetyl-CoA <=> 5-Methyl-H4SPT + CoA + CO, EC 2.3.1.-
   5,6,7,8-tetrahydrosarcinapterin + acetyl-CoA(4-) <-> 5-methyltetrahydrosarcinapterin(4-) + CoA + carbon monoxide(1+)  (intracellular)
   Genes: SAR116_1386 or SAR116_1387 or SAR116_2163 or SAR116_2165

12. MNXR63950_i, EC 2.3.1.16, 2.3.1.n11
   CoA + 3-oxo-5,6-dehydrosuberyl-CoA <-> acetyl-CoA(4-) + 2,3-dehydroadipyl-CoA  (intracellular)
   Genes: MetaCyc_GI1I_63_MONOMER

13. MNXR63951_i, EC 4.2.1.17
   H2O + 2,3-dehydroadipyl-CoA <-> 3-hydroxyadipyl-CoA  (intracellular)
   Genes: MetaCyc_GI1I_536_MONOMER or MetaCyc_GI1I_568_MONOMER or MetaCyc_GI1I_929_MONOMER

14. MNXR63213_i, EC 2.3.1.174
   CoA + 3-oxoadipyl-CoA(5-) <-> acetyl-CoA(4-) + succinyl-CoA  (intracellular)
   Genes: MetaCyc_GI1I_63_MONOMER

15. MNXR63852_i, EC 2.3.1.61
   H(+) + a [2-oxoglutarate dehydrogenase E2 protein] N6-dihydrolipoyl-L-lysine + succinyl-CoA <-> CoA + a [2-oxoglutarate dehydrogenase E2 protein] N6-S-succinyldihydrolipoyl-L-lysine  (intracellular)
   Genes: MetaCyc_GI1I_213_MONOMER or MetaCyc_GI1I_1859_MONOMER or MetaCyc_GI1I_1880_MONOMER or MetaCyc_GI1I_2260_MONOMER

16. MNXR19607_i, EC 1.2.4.2
   2 H(+) + a [2-oxoglutarate dehydrogenase E2 protein] N6-lipoyl-L-lysine + 2-oxoglutarate <-> a [2-oxoglutarate dehydrogenase E2 protein] N6-S-succinyldihydrolipoyl-L-lysine + CO(2)  (intracellular)
   Genes: MetaCyc_GI1I_1858_MONOMER or MetaCyc_GI1I_2135_MONOMER

17. 2-Oxoglutarate dehydrogenase complex, EC 1.2.1.52, 1.2.4.2, 1.8.1.4, 2.3.1.61
   CoA + 2-oxoglutarate + NAD(+) <-> NADH(2-) + CO(2) + succinyl-CoA(5-)  (intracellular)
   Genes: SAR116_0208 or SAR116_1834 or SAR116_1835 or SAR116_1836

18. 2-oxoglutarate:[dihydrolipoyllysine-residue succinyltransferase]-lipoyllysine 2-oxidoreductase (decarboxylating, acceptor-succinylating), EC 1.2.4.2
   2 H(+) + 2-oxoglutarate + Enzyme N6-(lipoyl)lysine <-> CO(2) + [Dihydrolipoyllysine-residue succinyltransferase] S-succinyldihydrolipoyllysine  (intracellular)
   Genes: SAR116_0208 or SAR116_1834 or SAR116_1835 or SAR116_1836

19. R09094
   H(+) + formate <-> CO(2) + H2  (intracellular)
   Genes: SAR116_0082 or MetaCyc_GI1I_83_MONOMER

20. RXN-13158.c, EC 1.1.1.85
   NAD(+) + (2R,3S)-3-isopropylmalate(2-) <-> NADH(2-) + CO(2) + 4-methyl-2-oxopentanoate  (intracellular)
   Genes: SAR116_1739 or SAR116_1823 or MetaCyc_GI1I_1762_MONOMER or MetaCyc_GI1I_1847_MONOMER

21. MNXR20554_i, EC 1.2.4.4
   (S)-3-methyl-2-oxovalerate + an [apo BCAA dehydrogenase E2 protein] N6-lipoyl-L-lysine <-> [lipoamide acyltransferase] N6-S-[2-methylbutanoyl]dihydrolipoyl-L-lysine + CO(2)  (intracellular)

22. MNXR37192_i, EC 2.3.1.168
   2-methylbutanoyl-CoA + an [apo BCAA dehydrogenase E2 protein] N6-dihydrolipoyl-L-lysine <-> [lipoamide acyltransferase] N6-S-[2-methylbutanoyl]dihydrolipoyl-L-lysine + CoA  (intracellular)

23. (S)-3-methyl-2-oxopentanoate:NAD+ 2-oxidoreductase (CoA-methylbutanoylating), EC 1.2.1.-, 1.2.1.25
   CoA + (S)-3-methyl-2-oxovalerate + NAD(+) <-> NADH(2-) + CO(2) + 2-methylbutanoyl-CoA  (intracellular)
   Genes: MetaCyc_GI1I_1860_MONOMER

24. MNXR36760_i, EC 1.3.8.5
   an oxidized electron-transfer flavoprotein + 2-methylbutanoyl-CoA <-> a reduced electron-transfer flavoprotein + 2-methylbut-2-enoyl-CoA  (intracellular)

25. MNXR20309_i, EC 1.5.8.4
   H2O + an oxidized electron-transfer flavoprotein + N,N-dimethylglycine zwitterion <-> a reduced electron-transfer flavoprotein + sarcosine + formaldehyde  (intracellular)
   Genes: MetaCyc_GI1I_556_MONOMER or MetaCyc_GI1I_1074_MONOMER or MetaCyc_GI1I_2202_MONOMER

26. MNXR63112_i, EC 1.3.8.7
   an oxidized electron-transfer flavoprotein + decanoyl-CoA <-> a reduced electron-transfer flavoprotein + trans-dec-2-enoyl-CoA  (intracellular)
   Genes: MetaCyc_GI1I_868_MONOMER or MetaCyc_GI1I_891_MONOMER or MetaCyc_GI1I_1196_MONOMER

27. MNXR62459_i, EC 1.3.8.7
   an oxidized electron-transfer flavoprotein + a medium-chain 2,3,4-saturated fatty acyl CoA <-> a reduced electron-transfer flavoprotein + a medium-chain trans-2,3-dehydroacyl-CoA  (intracellular)
   Genes: MetaCyc_GI1I_868_MONOMER or MetaCyc_GI1I_891_MONOMER or MetaCyc_GI1I_1196_MONOMER

28. MNXR61857_i, EC 1.3.8.-
   an oxidized electron-transfer flavoprotein + a 2,3,4-saturated fatty acyl CoA <-> a reduced electron-transfer flavoprotein + a trans-2-enoyl-CoA  (intracellular)
   Genes: MetaCyc_GI1I_868_MONOMER or MetaCyc_GI1I_891_MONOMER or MetaCyc_GI1I_1196_MONOMER

29. MNXR20180_i, EC 1.3.8.1
   crotonoyl-CoA(4-) + a reduced electron-transfer flavoprotein <-> an oxidized electron-transfer flavoprotein + butanoyl-CoA  (intracellular)

30. MNXR61470_i, EC 1.5.5.1
   a reduced electron-transfer flavoprotein + L-glutamine residue <-> an ubiquinol + an oxidized electron-transfer flavoprotein  (intracellular)
   Genes: MetaCyc_GI1I_1685_MONOMER

31. MNXR62045_i, EC 1.6.5.3
   5 H(+) + NADH(2-) + L-glutamine residue <-> 4 H(+) + an ubiquinol + NAD(+)  (intracellular)
   Genes: MetaCyc_GI1I_1206_MONOMER or MetaCyc_GI1I_84_MONOMER or MetaCyc_GI1I_146_MONOMER or MetaCyc_GI1I_147_MONOMER or MetaCyc_GI1I_149_MONOMER or MetaCyc_GI1I_150_MONOMER or MetaCyc_GI1I_153_MONOMER or MetaCyc_GI1I_155_MONOMER or MetaCyc_GI1I_156_MONOMER or MetaCyc_GI1I_157_MONOMER or MetaCyc_GI1I_467_MONOMER or MetaCyc_GI1I_474_MONOMER or MetaCyc_GI1I_652_MONOMER or MetaCyc_GI1I_663_MONOMER or MetaCyc_GI1I_1059_MONOMER or MetaCyc_GI1I_1164_MONOMER or MetaCyc_GI1I_1170_MONOMER or MetaCyc_GI1I_1258_MONOMER or MetaCyc_GI1I_2019_MONOMER or MetaCyc_GI1I_2075_MONOMER or MetaCyc_GI1I_2204_MONOMER or MetaCyc_GI1I_2451_MONOMER

32. MNXR21696_i, EC 2.1.1.64
   H(+) + an ubiquinol + S-adenosyl-L-homocysteine <-> S-adenosyl-L-methionine + a demethylated ubiquinol  (intracellular)
   Genes: MetaCyc_GI1I_1416_MONOMER or MetaCyc_GI1I_1950_MONOMER or MetaCyc_GI1I_2254_MONOMER

33. S-Adenosyl-L-methionine:histone-L-lysine N6-methyltransferase, EC 2.1.1.43
   H(+) + histone N6-methyl-L-lysine + S-adenosyl-L-homocysteine <-> S-adenosyl-L-methionine + histone-L-lysine  (intracellular)
   Genes: MetaCyc_GI1I_2395_MONOMER

34. MNXR63145_i, EC 2.1.1.-
   H(+) + S-adenosyl-L-homocysteine + dTDP-3-N,N-dimethylamino-4-oxo-2,3,6-trideoxy-α-D-glucose <-> S-adenosyl-L-methionine + dTDP-3-N-methylamino-4-oxo-2,3,6-trideoxy-α-D-glucose  (intracellular)

35. MNXR63144_i, EC 2.1.1.-
   H(+) + S-adenosyl-L-homocysteine + dTDP-3-N-methylamino-4-oxo-2,3,6-trideoxy-α-D-glucose <-> S-adenosyl-L-methionine + dTDP-3-amino-4-oxo-2,3,6-trideoxy-α-D-glucose  (intracellular)

36. MNXR63153_i, EC 2.1.1.-
   2 H(+) + 2 S-adenosyl-L-homocysteine + dTDP-3-N,N-dimethylamino-4-oxo-2,3,6-trideoxy-α-D-glucose <-> 2 S-adenosyl-L-methionine + dTDP-3-amino-4-oxo-2,3,6-trideoxy-α-D-glucose  (intracellular)

37. MNXR63143_i, EC 2.6.1.-
   H(+) + 2-oxoglutarate + dTDP-3-amino-4-oxo-2,3,6-trideoxy-α-D-glucose <-> H(+) + dTDP-3,4-dioxo-2,6-dideoxy-D-glucose + L-glutamate  (intracellular)
   Genes: MetaCyc_GI1I_1821_MONOMER

38. MNXR22437_i
   H(+) + dTDP-3,4-dioxo-2,6-dideoxy-D-glucose <-> dTDP-3,4-dioxo-2,6-dideoxy-D-glucose  (intracellular)

39. dTDP-4-amino-4,6-dideoxy-D-galactose:2-oxoglutarate aminotransferase, EC 2.6.1.-, 2.6.1.59
   dTDP-4-amino-4,6-dideoxy-D-galactose + 2-oxoglutarate <-> dTDP-4-dehydro-6-deoxy-alpha-D-glucose + L-glutamate  (intracellular)
   Genes: MetaCyc_GI1I_994_MONOMER

40. MNXR61606_i, EC 2.6.1.57
   2-oxoglutarate + aromatic amino acid <-> L-glutamate + an aromatic oxo-acid  (intracellular)
   Genes: MetaCyc_GI1I_792_MONOMER

41. MNXR63614_i, EC 6.3.5.11
   2 H2O + 2 ATP + 2 L-glutamine zwitterion + cobyrinate <-> 3 H(+) + 2 ADP + 2 L-glutamate + 2 phosphate + cob(II)yrinic acid a,c diamide(4-)  (intracellular)
   Genes: MetaCyc_GI1I_2571_MONOMER

42. MNXR62101_i, EC 1.16.8.1
   3 H(+) + flavin mononucleotide + 2 cob(I)yrinate a,c-diamide <-> FMNH2 + 2 cob(II)yrinic acid a,c diamide(4-)  (intracellular)

43. Alkanal,reduced-FMN:oxygen oxidoreductase (1-hydroxylating, luminescing), EC 1.14.14.3
   2 H(+) + H2O + hnu + flavin mononucleotide + fatty acid anion <-> FMNH2 + aldehyde + dioxygen  (intracellular)
   Genes: MetaCyc_GI1I_2147_MONOMER

44. aldehyde:NADP+ oxidoreductase, EC 1.2.1.4, 1.2.1.5
   H2O + aldehyde + NADP(+) <-> 2 H(+) + NADPH + fatty acid anion  (intracellular)
   Genes: MetaCyc_GI1I_55_MONOMER or MetaCyc_GI1I_115_MONOMER or MetaCyc_GI1I_2197_MONOMER

45. MNXR63220_i, EC 1.2.1.3
   H2O + fatty aldehyde + NAD(+) <-> H(+) + NADH(2-) + fatty acid anion  (intracellular)
   Genes: MetaCyc_GI1I_764_MONOMER or MetaCyc_GI1I_768_MONOMER or MetaCyc_GI1I_1738_MONOMER or MetaCyc_GI1I_2146_MONOMER

46. N-Acyl-D-glutamate amidohydrolase, EC 3.5.1.82
   H2O + N-acyl-D-glutamates(2-) <-> D-glutamate + fatty acid anion  (intracellular)
   Genes: MetaCyc_GI1I_2102_MONOMER

47. 3-Acylpyruvate acylhydrolase, EC 3.7.1.5
   H2O + 3-acylpyruvate <-> H(+) + pyruvate + fatty acid anion  (intracellular)
   Genes: MetaCyc_GI1I_1485_MONOMER

48. N-Acyl-L-aspartate amidohydrolase, EC 3.5.1.15
   H2O + N-acyl-L-aspartic acid <-> L-aspartate(1-) + fatty acid anion  (intracellular)
   Genes: MetaCyc_GI1I_346_MONOMER

49. Monocarboxylic acid amide amidohydrolase, EC 3.5.1.4
   H2O + monocarboxylic acid amide <-> H(+) + NH4(+) + fatty acid anion  (intracellular)
   Genes: MetaCyc_GI1I_611_MONOMER or MetaCyc_GI1I_2092_MONOMER or MetaCyc_GI1I_1735_MONOMER

50. 1,2-Diacyl-sn-glycerol acylhydrolase, EC 3.1.1.-, 3.1.1.3
   H2O + 1,2-diacyl-sn-glycerol <-> H(+) + 2-acylglycerol + fatty acid anion  (intracellular)

51. MNXR63184_i
   2-acylglycerol <-> a monoacylglycerol  (intracellular)

52. MNXR20390_i, EC 2.1.2.10
   a [glycine-cleavage complex H protein] N6-aminomethyldihydrolipoyl-L-lysine + (6S)-5,6,7,8-tetrahydrofolate <-> a [glycine-cleavage complex H protein] N6-dihydrolipoyl-L-lysine + NH4(+) + (6R)-5,10-methylenetetrahydrofolate  (intracellular)
   Genes: MetaCyc_GI1I_74_MONOMER or MetaCyc_GI1I_241_MONOMER or MetaCyc_GI1I_930_MONOMER or MetaCyc_GI1I_1349_MONOMER or MetaCyc_GI1I_1364_MONOMER or MetaCyc_GI1I_2201_MONOMER

53. MNXR23378_i, EC 1.8.1.4
   H(+) + NADH(2-) + a [glycine-cleavage complex H protein] N6-lipoyl-L-lysine <-> a [glycine-cleavage complex H protein] N6-dihydrolipoyl-L-lysine + NAD(+)  (intracellular)

54. L-Histidinol:NAD+ oxidoreductase, EC 1.1.1.23
   3 H(+) + 2 NADH(2-) + L-histidine zwitterion <-> L-histidinol(1+) + H2O + 2 NAD(+)  (intracellular)
   Genes: SAR116_1319 or MetaCyc_GI1I_46_MONOMER or MetaCyc_GI1I_1338_MONOMER or MetaCyc_GI1I_2167_MONOMER

55. MNXR61443_i, EC 1.1.1.178
   H(+) + NADH(2-) + 2-methylacetoacetyl-CoA(4-) <-> 2-methyl-3-hydroxybutyryl-CoA + NAD(+)  (intracellular)
   Genes: MetaCyc_GI1I_653_MONOMER

56. MNXR64201_i, EC 4.2.1.17
   H2O + 2-methylbut-2-enoyl-CoA <-> 2-methyl-3-hydroxybutyryl-CoA  (intracellular)
   Genes: MetaCyc_GI1I_536_MONOMER or MetaCyc_GI1I_568_MONOMER or MetaCyc_GI1I_929_MONOMER

57. 3-methyl-2-oxobutanoate:NAD+ oxidoreductase (CoA-mehtylpropanoylating), EC 1.2.1.25
   CoA + 3-methyl-2-oxobutanoate + NAD(+) <-> NADH(2-) + CO(2) + isobutyryl-CoA  (intracellular)
   Genes: MetaCyc_GI1I_212_MONOMER

58. MNXR61463_i, EC 1.2.4.4
   H(+) + 3-methyl-2-oxobutanoate + an [apo BCAA dehydrogenase E2 protein] N6-lipoyl-L-lysine <-> an [apo BCAA dehydrogenase E2 protein] N6-S-[2-methylpropanoyl]dihydrolipoyl-L-lysine + CO(2)  (intracellular)

59. MNXR19382_i, EC 2.3.1.168
   isobutyryl-CoA + an [apo BCAA dehydrogenase E2 protein] N6-dihydrolipoyl-L-lysine <-> an [apo BCAA dehydrogenase E2 protein] N6-S-[2-methylpropanoyl]dihydrolipoyl-L-lysine + CoA  (intracellular)

60. MNXR62018_i, EC 4.1.1.9
   H(+) + malonyl-CoA <-> CO(2) + acetyl-CoA(4-)  (intracellular)
   Genes: MetaCyc_GI1I_886_MONOMER

61. TDPFUCACTRANS-RXN.c, EC 2.3.1.-, 2.3.1.210
   H(+) + CoA + dTDP-4-acetamido-4,6-dideoxy-D-galactose <-> dTDP-4-amino-4,6-dideoxy-D-galactose + acetyl-CoA(4-)  (intracellular)

62. MNXR1597_i, EC 2.3.1.57, 2.6.1.29
   H(+) + CoA + N(1)-acetylsperminium(3+) <-> acetyl-CoA(4-) + spermine(4+)  (intracellular)
   Genes: MetaCyc_GI1I_711_MONOMER

63. MNXR61852_i, EC 6.4.1.2
   H(+) + ADP + phosphate + malonyl-CoA <-> acetyl-CoA(4-) + ATP + bicarbonate  (intracellular)
   Genes: MetaCyc_GI1I_226_MONOMER or MetaCyc_GI1I_1054_MONOMER or MetaCyc_GI1I_1275_MONOMER or MetaCyc_GI1I_1940_MONOMER

64. MNXR62331_i, EC 1.2.1.27
   H(+) + NADH(2-) + bicarbonate + propanoyl-CoA <-> CoA + H2O + NAD(+) + (S)-methylmalonate semialdehyde  (intracellular)

65. RXN-14056
   (R)-methylmalonate-semialdehyde <-> (S)-methylmalonate semialdehyde  (intracellular)

66. MNXR37188_i, EC 1.1.1.57
   H(+) + NADH(2-) + keto-D-fructuronate <-> D-mannonate + NAD(+)  (intracellular)
   Genes: MetaCyc_GI1I_917_MONOMER

67. MNXR6836_i, EC 1.1.1.131
   H(+) + D-mannuronate + NADPH <-> D-mannonate + NADP(+)  (intracellular)
   Genes: MetaCyc_GI1I_316_MONOMER

68. NADPH:acceptor oxidoreductase, EC 1.6.99.1, 1.6.99.6
   H(+) + NADPH + an oxidized electron acceptor <-> AH2 + NADP(+)  (intracellular)
   Genes: MetaCyc_GI1I_2482_MONOMER

69. succinate:acceptor oxidoreductase, EC 1.3.99.1
   AH2 + fumarate(2-) <-> succinate(2-) + an oxidized electron acceptor  (intracellular)
   Genes: SAR116_1826 or SAR116_1827 or SAR116_1828 or SAR116_1829 or MetaCyc_GI1I_1850_MONOMER or MetaCyc_GI1I_1851_MONOMER or MetaCyc_GI1I_1852_MONOMER

70. NADH:acceptor oxidoreductase, EC 1.6.99.3, 1.6.99.5
   H(+) + NADH(2-) + an oxidized electron acceptor <-> AH2 + NAD(+)  (intracellular)
   Genes: MetaCyc_GI1I_151_MONOMER or MetaCyc_GI1I_152_MONOMER or MetaCyc_GI1I_158_MONOMER or MetaCyc_GI1I_159_MONOMER or MetaCyc_GI1I_470_MONOMER or MetaCyc_GI1I_472_MONOMER or MetaCyc_GI1I_473_MONOMER or MetaCyc_GI1I_475_MONOMER or MetaCyc_GI1I_476_MONOMER or MetaCyc_GI1I_477_MONOMER or MetaCyc_GI1I_1226_MONOMER or MetaCyc_GI1I_1656_MONOMER or MetaCyc_GI1I_2423_MONOMER or MetaCyc_GI1I_1206_MONOMER or MetaCyc_GI1I_148_MONOMER or MetaCyc_GI1I_154_MONOMER or MetaCyc_GI1I_245_MONOMER or MetaCyc_GI1I_1418_MONOMER or MetaCyc_GI1I_2187_MONOMER

71. MNXR57578_i, EC 4.1.99.19
   2 H(+) + 2-iminoacetate + 5'-deoxyadenosine + L-methionine zwitterion + 4-methylphenol + an oxidized electron acceptor <-> S-adenosyl-L-methionine + AH2 + L-tyrosine zwitterion  (intracellular)

72. MNXR58298_i, EC 1.2.99.2
   H2O + carbon monoxide + an oxidized electron acceptor <-> CO(2) + AH2  (intracellular)
   Genes: MetaCyc_GI1I_96_MONOMER or MetaCyc_GI1I_1406_MONOMER or MetaCyc_GI1I_1407_MONOMER or MetaCyc_GI1I_2192_MONOMER or MetaCyc_GI1I_2193_MONOMER or MetaCyc_GI1I_2194_MONOMER

73. MNXR62003_i, EC 1.1.99.13
   AH2 + 3'-ketolactose <-> an oxidized electron acceptor + alpha-lactose  (intracellular)
   Genes: MetaCyc_GI1I_756_MONOMER

74. hydrogen:(acceptor) oxidoreductase, EC 1.12.1.2, 1.12.2.1, 1.12.99.6
   AH2 <-> an oxidized electron acceptor + H2  (intracellular)

75. D-amino-acid:(acceptor) oxidoreductase (deaminating), EC 1.4.99.1
   H2O + a D-amino acid + an oxidized electron acceptor <-> H(+) + NH4(+) + AH2 + a 2-oxocarboxylate  (intracellular)
   Genes: MetaCyc_GI1I_1543_MONOMER or MetaCyc_GI1I_2087_MONOMER

76. ammonia monooxygenase, EC 1.14.99.39
   H2O + hydroxylamine + an oxidized electron acceptor <-> NH4(+) + AH2 + dioxygen  (intracellular)
   Genes: MetaCyc_GI1I_1765_MONOMER

77. MNXR58323_i, EC 1.14.19.-, 1.14.19.6
   2 H2O + linoleate + an oxidized electron acceptor <-> AH2 + oleate + dioxygen  (intracellular)
   Genes: MetaCyc_GI1I_607_MONOMER

78. MNXR62680_i, EC 1.3.99.-
   AH2 + (2E)-3-[(3aS,4S,5R,7aS)-5-hydroxy-7a-methyl-1-oxo-octahydro-1H-inden-4-yl]prop-2-enoyl-CoA <-> 5-hydroxy-3-[(3aS,4S,5R,7aS)-7a-methyl-1,5-dioxo-octahydro-1H-inden-4-yl]propanoyl-CoA + an oxidized electron acceptor  (intracellular)
   Genes: MetaCyc_GI1I_891_MONOMER

79. MNXR22342_i, EC 1.1.1.145
   H(+) + NADPH + 3-[(3aS,4S,7aS)-7a-methyl-1,5-dioxo-octahydro-1H-inden-4-yl]propanoyl-CoA <-> 5-hydroxy-3-[(3aS,4S,5R,7aS)-7a-methyl-1,5-dioxo-octahydro-1H-inden-4-yl]propanoyl-CoA + NADP(+)  (intracellular)

80. Ferredoxin:NADP+ oxidoreductase, EC 1.18.1.2
   H(+) + 2 reduced ferredoxin + NADP(+) <-> 2 oxidized ferredoxin + NADPH  (intracellular)
   Genes: MetaCyc_GI1I_912_MONOMER

81. hydrogen:ferredoxin oxidoreductase, EC 1.12.7.2, 1.12.99.-
   2 H(+) + reduced ferredoxin <-> oxidized ferredoxin + H2  (intracellular)
   Genes: MetaCyc_GI1I_1901_MONOMER

82. plastocyanin:ferredoxin oxidoreductase (light-dependent), EC 1.97.1.12
   reduced ferredoxin + an oxidized plastocyanin <-> oxidized ferredoxin + hnu + a reduced plastocyanin  (intracellular)

83. MNXR26753_i, EC 1.10.3.9
   2 plastoquinol-9 + dioxygen <-> 2 plastoquinone-9 + 2 H2O + 4 hnu  (intracellular)

84. MNXR22015_i, EC 1.3.5.5
   plastoquinol-9 + 9,9',15-tri-cis-zeta-carotene <-> plastoquinone-9 + 15,9'-di-cis-phytofluene  (intracellular)
   Genes: MetaCyc_GI1I_2157_MONOMER

85. MNXR22014_i, EC 1.3.5.5
   plastoquinol-9 + 15,9'-di-cis-phytofluene <-> plastoquinone-9 + 15-cis-phytoene  (intracellular)
   Genes: MetaCyc_GI1I_2157_MONOMER

86. MNXR21412_i, EC 1.3.5.5
   2 plastoquinol-9 + 9,9',15-tri-cis-zeta-carotene <-> 2 plastoquinone-9 + 15-cis-phytoene  (intracellular)
   Genes: MetaCyc_GI1I_2157_MONOMER

87. Plastoquinol:oxidized-plastocyanin oxidoreductase, EC 1.10.9.1, 1.10.99.1
   2 H(+) + plastoquinol-9 + 2 an oxidized plastocyanin <-> 4 H(+) + plastoquinone-9 + 2 a reduced plastocyanin  (intracellular)

88. MNXR62927_i, EC 2.5.1.32
   2 trans,trans,cis-Geranylgeranyl diphosphate <-> 2 diphosphate(3-) + 15-cis-phytoene  (intracellular)
   Genes: MetaCyc_GI1I_411_MONOMER or MetaCyc_GI1I_2158_MONOMER

89. Deoxynucleoside triphosphate:DNA deoxynucleotidyltransferase, EC 2.7.7.31, 2.7.7.49, 2.7.7.7
   2'-deoxyribonucleoside triphosphate + DNA <-> diphosphate(3-) + DNA  (intracellular)
   Genes: MetaCyc_GI1I_1489_MONOMER or MetaCyc_GI1I_1704_MONOMER or MetaCyc_GI1I_2285_MONOMER or MetaCyc_GI1I_16_MONOMER or MetaCyc_GI1I_119_MONOMER or MetaCyc_GI1I_178_MONOMER or MetaCyc_GI1I_364_MONOMER or MetaCyc_GI1I_398_MONOMER or MetaCyc_GI1I_399_MONOMER or MetaCyc_GI1I_401_MONOMER or MetaCyc_GI1I_421_MONOMER or MetaCyc_GI1I_532_MONOMER or MetaCyc_GI1I_642_MONOMER or MetaCyc_GI1I_1037_MONOMER or MetaCyc_GI1I_1246_MONOMER or MetaCyc_GI1I_1285_MONOMER or MetaCyc_GI1I_1488_MONOMER or MetaCyc_GI1I_1510_MONOMER or MetaCyc_GI1I_1542_MONOMER or MetaCyc_GI1I_1579_MONOMER or MetaCyc_GI1I_1645_MONOMER or MetaCyc_GI1I_1658_MONOMER or MetaCyc_GI1I_1673_MONOMER or MetaCyc_GI1I_1686_MONOMER or MetaCyc_GI1I_1833_MONOMER or MetaCyc_GI1I_1908_MONOMER or MetaCyc_GI1I_1910_MONOMER or MetaCyc_GI1I_2009_MONOMER or MetaCyc_GI1I_2238_MONOMER or MetaCyc_GI1I_2450_MONOMER

90. MNXR36914_i, EC 3.2.2.23
   DNA + 2,6-diamino-5-formamido-4-hydroxypyrimidine <-> a DNA containing ring-opened 7-methylguanine + H2O  (intracellular)
   Genes: MetaCyc_GI1I_1584_MONOMER or MetaCyc_GI1I_2446_MONOMER

91. MNXR61938_i, EC 6.5.1.2
   DNA + NAD(+) + (deoxynucleotides)(m) <-> AMP + beta-nicotinamide D-ribonucleotide + (deoxynucleotides)(m)  (intracellular)
   Genes: MetaCyc_GI1I_686_MONOMER or MetaCyc_GI1I_2354_MONOMER

92. MNXR61646_i, EC 3.1.21.4, 3.1.21.5
   H2O + DNA <-> a double stranded DNA with 5'-terminal phosphate  (intracellular)
   Genes: MetaCyc_GI1I_1300_MONOMER or MetaCyc_GI1I_2222_MONOMER

93. MNXR36856_i, EC 3.1.21.3
   ATP + DNA <-> ADP + a double stranded DNA with 5'-terminal phosphate + phosphate  (intracellular)
   Genes: MetaCyc_GI1I_2494_MONOMER or MetaCyc_GI1I_2503_MONOMER

94. MNXR36846_i, EC 3.1.11.2
   DNA <-> DNA + a nucleoside monophosphate  (intracellular)
   Genes: MetaCyc_GI1I_432_MONOMER or MetaCyc_GI1I_1835_MONOMER

95. MNXR38001_i, EC 3.1.13.5
   a tRNA precursor with a 5' extension and a short 3' extension <-> a tRNA precursor with a 5' extension + a nucleoside monophosphate  (intracellular)
   Genes: MetaCyc_GI1I_635_MONOMER

96. MNXR24308_i, EC 3.1.26.5
   a tRNA precursor with a 5' extension <-> a single-stranded RNA + an uncharged tRNA  (intracellular)
   Genes: MetaCyc_GI1I_1524_MONOMER or MetaCyc_GI1I_2430_MONOMER

97. MNXR19665_i, EC 3.1.26.5
   a tRNA precursor with a 5' extension and a short 3' extension <-> a single-stranded RNA + a tRNA precursor with a short 3' extension  (intracellular)
   Genes: MetaCyc_GI1I_1524_MONOMER or MetaCyc_GI1I_2430_MONOMER

98. MNXR19663_i, EC 3.1.26.3
   RNase III mRNA processing substrate <-> RNase III processing product mRNA + 2 a single-stranded RNA  (intracellular)
   Genes: MetaCyc_GI1I_543_MONOMER or MetaCyc_GI1I_635_MONOMER or MetaCyc_GI1I_1260_MONOMER

99. MNXR38002_i, EC 3.1.13.5
   a tRNA precursor with a short 3' extension <-> an uncharged tRNA + a nucleoside monophosphate  (intracellular)
   Genes: MetaCyc_GI1I_635_MONOMER

100. MNXR38000_i, EC 2.7.7.56
   ribonucleoside diphosphate + an uncharged tRNA <-> a tRNA precursor with a short 3' extension + phosphate  (intracellular)
   Genes: MetaCyc_GI1I_1642_MONOMER

101. MNXR37944_i, EC 3.1.13.1
   a tRNA precursor with a 5' extension and a long 3' trailer <-> a tRNA precursor with a 5' extension + a nucleoside monophosphate  (intracellular)
   Genes: MetaCyc_GI1I_631_MONOMER

102. MNXR37999_i, EC 2.7.7.56
   ribonucleoside diphosphate + a tRNA precursor with a 5' extension <-> a tRNA precursor with a 5' extension and a short 3' extension + phosphate  (intracellular)
   Genes: MetaCyc_GI1I_1642_MONOMER

103. MNXR24313_i, EC 3.1.26.12
   a polycistronic tRNA precursor <-> a tRNA precursor with a 5' extension and a short 3' extension + a polycistronic tRNA precursor  (intracellular)
   Genes: MetaCyc_GI1I_1049_MONOMER

104. MNXR37998_i, EC 3.1.13.1
   a tRNA precursor with a 5' extension and a long 3' trailer <-> a tRNA precursor with a 5' extension and a short 3' extension + a nucleoside monophosphate  (intracellular)
   Genes: MetaCyc_GI1I_1598_MONOMER

105. RXN0-7023
   RNase R degradation substrate RNA: + H2O <-> a nucleoside monophosphate + a diribonucleotide:  (intracellular)
   Genes: MetaCyc_GI1I_631_MONOMER

106. MNXR61637_i, EC 3.1.11.6
   H2O + single-stranded DNA <-> a single-stranded oligodeoxyribonucleotide + a nucleoside monophosphate  (intracellular)
   Genes: MetaCyc_GI1I_1082_MONOMER or MetaCyc_GI1I_1151_MONOMER

107. MNXR61655_i, EC 3.1.26.4
   H2O + a RNA-DNA hybrid <-> DNA + a nucleoside monophosphate  (intracellular)
   Genes: MetaCyc_GI1I_1123_MONOMER or MetaCyc_GI1I_1689_MONOMER

108. MNXR36946_i, EC 3.6.1.19
   H2O + ribonucleoside triphosphate <-> H(+) + diphosphate(3-) + a nucleoside monophosphate  (intracellular)
   Genes: MetaCyc_GI1I_229_MONOMER or MetaCyc_GI1I_1643_MONOMER

109. 5'-ribonucleotide phosphohydrolase, EC 3.1.3.31, 3.1.3.5
   H2O + a nucleoside monophosphate <-> ribonucleoside + phosphate  (intracellular)
   Genes: MetaCyc_GI1I_419_MONOMER or MetaCyc_GI1I_1520_MONOMER

110. MNXR14612_i, EC 2.7.7.48, 2.7.7.6
   diphosphate(3-) + RNA <-> RNA + ribonucleoside triphosphate  (intracellular)
   Genes: MetaCyc_GI1I_402_MONOMER or MetaCyc_GI1I_403_MONOMER or MetaCyc_GI1I_549_MONOMER or MetaCyc_GI1I_824_MONOMER or MetaCyc_GI1I_872_MONOMER or MetaCyc_GI1I_879_MONOMER or MetaCyc_GI1I_881_MONOMER or MetaCyc_GI1I_905_MONOMER or MetaCyc_GI1I_2253_MONOMER or MetaCyc_GI1I_2262_MONOMER or MetaCyc_GI1I_2344_MONOMER or MetaCyc_GI1I_2416_MONOMER or MetaCyc_GI1I_2417_MONOMER or MetaCyc_GI1I_2418_MONOMER or MetaCyc_GI1I_2419_MONOMER or MetaCyc_GI1I_2447_MONOMER or MetaCyc_GI1I_2448_MONOMER

111. MNXR17217_i, EC 2.7.7.56, 2.7.7.8
   RNA + ribonucleoside diphosphate <-> RNA + phosphate  (intracellular)
   Genes: MetaCyc_GI1I_1642_MONOMER or MetaCyc_GI1I_1598_MONOMER

112. 2'-Deoxyribonucleoside triphosphate:oxydized-thioredoxin 2'-oxidoreductase, EC 1.17.4.2
   thioredoxin + ribonucleoside triphosphate <-> thioredoxin disulfide + H2O + 2'-deoxyribonucleoside triphosphate  (intracellular)
   Genes: MetaCyc_GI1I_1660_MONOMER or MetaCyc_GI1I_2449_MONOMER

113. O3-acetyl-L-serine:thiosulfate 2-amino-2-carboxyethyltransferase (reducing, L-cysteine-forming), EC 2.5.1.47, 2.5.1.49, 4.2.99.8
   H(+) + thioredoxin + trioxidosulfanidosulfate(1-) + O-acetyl-L-serine zwitterion <-> thioredoxin disulfide + acetate + L-cysteine zwitterion + HSO(3)(-)  (intracellular)
   Genes: SAR116_0446 or SAR116_0495 or SAR116_1177

114. citrate oxaloacetate-lyase (forming acetate from the pro-S carboxymethyl group of citrate), EC 4.1.3.6
   citrate <-> acetate + oxaloacetate  (intracellular)
   Genes: SAR116_0875 or SAR116_0504 or MetaCyc_GI1I_889_MONOMER

115. MNXR20229_i, EC 2.8.3.10
   citrate + a [citrate-lyase] (acetyl form) <-> a [citrate-lyase] (citryl form) + acetate  (intracellular)
   Genes: MetaCyc_GI1I_889_MONOMER

116. MNXR20228_i, EC 4.1.3.34
   oxaloacetate + a [citrate-lyase] (acetyl form) <-> a [citrate-lyase] (citryl form)  (intracellular)
   Genes: MetaCyc_GI1I_889_MONOMER

117. MNXR20754_i, EC 4.99.1.2
   H(+) + phenylmercury acetate <-> Hg(2+) + benzene + acetate  (intracellular)

118. phenyl acetate acetylhydrolase, EC 3.1.1.2
   H2O + phenyl acetate <-> H(+) + acetate + phenol  (intracellular)
   Genes: MetaCyc_GI1I_2079_MONOMER

119. MNXR61882_i, EC 1.1.1.90
   H(+) + NADH(2-) + an aromatic aldehyde <-> phenol + NAD(+)  (intracellular)
   Genes: MetaCyc_GI1I_253_MONOMER

120. MNXR22908_i, EC 1.1.1.1
   H(+) + NADH(2-) + 2-methylbutanal <-> 2-methylbutan-1-ol + NAD(+)  (intracellular)
   Genes: MetaCyc_GI1I_723_MONOMER or MetaCyc_GI1I_857_MONOMER or MetaCyc_GI1I_1560_MONOMER or MetaCyc_GI1I_1582_MONOMER or MetaCyc_GI1I_2041_MONOMER or MetaCyc_GI1I_2413_MONOMER

121. MNXR22890_i, EC 1.1.1.1
   H(+) + NADH(2-) + isobutyraldehyde <-> isobutanol + NAD(+)  (intracellular)
   Genes: MetaCyc_GI1I_723_MONOMER or MetaCyc_GI1I_857_MONOMER or MetaCyc_GI1I_1560_MONOMER or MetaCyc_GI1I_1582_MONOMER or MetaCyc_GI1I_2041_MONOMER or MetaCyc_GI1I_2413_MONOMER

122. MNXR22689_i, EC 1.1.1.1
   H(+) + NADH(2-) + 3-indoleglycolaldehyde <-> NAD(+) + indole-3-glycol  (intracellular)
   Genes: MetaCyc_GI1I_723_MONOMER or MetaCyc_GI1I_857_MONOMER or MetaCyc_GI1I_1560_MONOMER or MetaCyc_GI1I_1582_MONOMER or MetaCyc_GI1I_2041_MONOMER or MetaCyc_GI1I_2413_MONOMER

123. MNXR21032_i, EC 1.1.1.1
   H(+) + NADH(2-) + (5-hydroxyindol-3-yl)acetaldehyde <-> NAD(+) + 5-hydroxytryptophol  (intracellular)
   Genes: MetaCyc_GI1I_723_MONOMER or MetaCyc_GI1I_857_MONOMER or MetaCyc_GI1I_1560_MONOMER or MetaCyc_GI1I_1582_MONOMER or MetaCyc_GI1I_2041_MONOMER or MetaCyc_GI1I_2413_MONOMER